A KEGG organism pathway
Organism: Enterobacter cloacae subsp. dissolvens SDM (Prokaryotes > Bacteria > Enterobacteria > Enterobacter)
Derived from the reference map by orthology, which does not show that the pathway is active here.
Only part of this genome's gene assignments is listed here.

[Reactions]
- Succinate + Quinone => Fumarate + Hydroquinone. Quinone + Succinate <=> Hydroquinone + Fumarate (R02164, EC 1.3.5.1). Catalysed by succinate dehydrogenase flavoprotein subunit: sdhA (A3UG_06505); succinate dehydrogenase iron-sulfur subunit: sdhB (A3UG_06510); succinate dehydrogenase cytochrome b subunit: sdhC (A3UG_06495); succinate dehydrogenase membrane anchor subunit: sdhD (A3UG_06500); succinate dehydrogenase flavoprotein subunit: A3UG_02030; succinate dehydrogenase iron-sulfur subunit: A3UG_02025; succinate dehydrogenase subunit C: A3UG_02020; succinate dehydrogenase subunit D: A3UG_02015.
- Ubiquinone + NADH + H+ => Ubiquinol + NAD+. Ubiquinone + NADH + H+ + 4 H+ <=> Ubiquinol + NAD+ + 4 H+ (R11945, EC 7.1.1.2). Catalysed by NADH-quinone oxidoreductase subunit A: A3UG_16045; NADH-quinone oxidoreductase subunit G: A3UG_16020; NADH-quinone oxidoreductase subunit J: A3UG_16005; NADH-quinone oxidoreductase subunit N: A3UG_15985.

[Other genes on the map]
- A3UG_10935: cytochrome d ubiquinol oxidase, subunit II [K00426; EC 7.1.1.7]
- A3UG_12115: cytochrome d ubiquinol oxidase, subunit II [K00426; EC 7.1.1.7]
- A3UG_02435: inorganic pyrophosphatase [K01507; EC 3.6.1.1]
- atpC (A3UG_22890): F-type H+-transporting ATPase subunit epsilon [K02114]
- A3UG_05055: protoheme IX farnesyltransferase [K02257; EC 2.5.1.141]
- A3UG_05065: cytochrome o ubiquinol oxidase subunit III [K02299]
- A3UG_11740: polyphosphate kinase [K22468; EC 2.7.4.34]

Name of this pathway: Oxidative phosphorylation - Enterobacter cloacae subsp. dissolvens SDM
KEGG pathway enl00190
Class: Metabolism > Energy metabolism

[Modules complete in this genome]
- Fumarate reductase, prokaryotes (M00150)
- NADH:quinone oxidoreductase, prokaryotes (M00144)
- Succinate dehydrogenase, prokaryotes (M00149)
- F-type ATPase, prokaryotes and chloroplasts (M00157)
